De Novo Triacylglycerol Biosynthesis TG(14:1(9Z)/18:0/18:1(9Z)) (SMP0064445, PW065455)

Organism: Mus musculus
Category: Metabolic

Description
A triglyceride (TG, triacylglycerol, TAG, or triacylglyceride) is an ester derived from glycerol and three fatty acids. Triglycerides are the main constituents of body fat in humans and other animals, as well as vegetable fat. They are also present in the blood to enable the bidirectional transference of adipose fat and blood glucose from the liver, and are a major component of human skin oils (Wikipedia). De novo biosynthesis of triglycerides is also known as the phosphatidic acid pathway, and it is mainly associated with the liver and adipose tissue. All membrane-localized enzymes are coloured dark green in the image. First, dihydroxyacetone phosphate (or glycerone phosphate) from glycolysis is used by the cytosolic enzyme glycerol-3-phosphate dehydrogenase [NAD(+)] to synthesize sn-glycerol 3-phosphate. Second, the mitochondrial outer membrane enzyme glycerol-3-phosphate acyltransferase esterifies an acyl-group to the sn-1 position of sn-glycerol 3-phosphate to form 1-acyl-sn-glycerol 3-phosphate (lysophosphatidic acid or LPA). The next three steps are localized to the endoplasmic reticulum membrane. The enzyme 1-acyl-sn-glycerol-3-phosphate acyltransferase converts LPA into phosphatidic acid (1,2-diacyl-sn-glycerol 3-phosphate) by esterifying an acyl-group to the sn-2 position of the glycerol backbone. Next, magnesium-dependent phosphatidate phosphatase catalyzes the conversion of phosphatidic acid into diacylglycerol. Last, the enzyme diacylglycerol O-acyltransferase synthesizes triacylglycerol from diacylglycerol and a fatty acyl-CoA.

Reactions
1. NADH + Dihydroxyacetone phosphate + Hydrogen Ion => NAD + Glycerol 3-phosphate; catalyst: Glycerol-3-phosphate dehydrogenase [NAD(+)], cytoplasmic (Gpd1)
2. Myristoleoyl-CoA + Glycerol 3-phosphate => Coenzyme A + LPA(14:1(9Z)/0:0); catalyst: Glycerol-3-phosphate acyltransferase 1, mitochondrial (Gpam)
3. Transport: LPA(14:1(9Z)/0:0) [Mitochondrial Outer Membrane] => LPA(14:1(9Z)/0:0) [Endoplasmic Reticulum Membrane]
4. Stearoyl-CoA + LPA(14:1(9Z)/0:0) => Coenzyme A + PA(14:1(9Z)/18:0); catalyst: 1-acyl-sn-glycerol-3-phosphate acyltransferase beta (Agpat2)
5. Water + PA(14:1(9Z)/18:0) => DG(14:1(9Z)/18:0/0:0) + Phosphate; catalyst: Phosphatidate phosphatase LPIN1 (Lpin1)
6. Oleoyl-CoA + DG(14:1(9Z)/18:0/0:0) => Coenzyme A + TG(14:1(9Z)/18:0/18:1(9Z)); catalyst: Diacylglycerol O-acyltransferase 1 (Dgat1)

Linked pathways
Glycolysis via Dihydroxyacetone phosphate

Proteins
Diacylglycerol O-acyltransferase 1 (Dgat1, Q9Z2A7); Glycerol-3-phosphate acyltransferase 1, mitochondrial (Gpam, Q61586); Phosphatidate phosphatase LPIN1 (Lpin1, Q91ZP3); 1-acyl-sn-glycerol-3-phosphate acyltransferase beta (Agpat2, Q8K3K7); Glycerol-3-phosphate dehydrogenase [NAD(+)], cytoplasmic (Gpd1, P13707)

Metabolites
Coenzyme A; DG(14:1(9Z)/18:0/0:0); Dihydroxyacetone phosphate; Glycerol 3-phosphate; Hydrogen Ion; LPA(14:1(9Z)/0:0); Myristoleoyl-CoA; NAD; NADH; Oleoyl-CoA; PA(14:1(9Z)/18:0); Phosphate; Stearoyl-CoA; TG(14:1(9Z)/18:0/18:1(9Z)); Water